One subsystem of Lactobacillus reuteri strain 609l (Tjmoutinho/Lactobacillus), a genome-scale metabolic model of Limosilactobacillus reuteri: 3 reactions and 3 genes.
The model file names no subsystems; reactions are grouped by the subsystem or pathway that their identifiers have in BiGG, VMH, KEGG or MetaCyc, so a group may be only a fragment of its pathway.

- H2O + H+ + 2-Phenylacetamide <-> NH3 + PACT in the cytosol. 2-phenylacetamide amidohydrolase (EC 3.5.1.4), encoded by 1598_._317_._peg_._817.
- NAD + CoA + Acetaldehyde <-> NADH + Acetyl-CoA + H+ in the cytosol. acetaldehyde:NAD+ oxidoreductase (CoA-acetylating) (EC 1.2.1.10), encoded by 1598_._317_._peg_._842.
- NAD + 4 H+ + (3S)-3-Hydroxyadipyl-CoA <-> NADH + 3-Oxoadipyl-CoA in the cytosol. (S)-3-hydroxyacyl-CoA:NAD+ oxidoreductase (EC 1.1.1.157, 1.1.1.35), encoded by 1598_._317_._peg_._1186 or 1598_._317_._peg_._1186.

Genes: 1598_._317_._peg_._817, 1598_._317_._peg_._842, 1598_._317_._peg_._1186

Subsystem: Phenylalanine metabolism